D-arabinose degradation V in an organism or community that the file does not name
Subsystem of filtered-Reactions.tbl (DriesClose/Validation-PaRMMoSaHN), a genome-scale metabolic model of an organism or community that the file does not name. It holds 22 reactions and 6 genes.

1. Glycerol:NAD+ oxidoreductase, EC 1.1.1.1
   NAD + Glycerol <=> H+ + NADH + D-Glyceraldehyde  (cytosol)
   Genes: KDHFCO_01455 or KDHFCO_01865 or KDHFCO_06540 or KDHFCO_10675 or KDHFCO_12640

2. Glycerol:NADP+ oxidoreductase, EC 1.1.1.21, 1.1.1.139
   NADP + Glycerol <=> H+ + NADPH + D-Glyceraldehyde  (cytosol)
   Genes: KDHFCO_01455 or KDHFCO_01865 or KDHFCO_06540 or KDHFCO_10675 or KDHFCO_12640

3. Xylitol:NADP+ oxidoreductase, EC 1.1.1.21, 1.1.1.139
   NADP + Xylitol <=> H+ + NADPH + Xylose  (cytosol)
   Genes: KDHFCO_01455 or KDHFCO_01865 or KDHFCO_06540 or KDHFCO_10675

4. L-Arabitol:NAD+ 1-oxidoreductase, EC 1.1.1.21, 1.1.1.139
   NAD + L-Lyxitol <=> H+ + NADH + L-Arabinose  (cytosol)
   Genes: KDHFCO_01455 or KDHFCO_01865 or KDHFCO_06540 or KDHFCO_10675

5. L-Arabitol:NADP+ 1-oxidoreductase, EC 1.1.1.21, 1.1.1.139
   NADP + L-Lyxitol <=> H+ + NADPH + L-Arabinose  (cytosol)
   Genes: KDHFCO_01455 or KDHFCO_01865 or KDHFCO_06540 or KDHFCO_10675

6. D-Glucitol:NADP+ 1-oxidoreductase, EC 1.1.1.21, 1.1.1.139
   NADP + Sorbitol <=> H+ + D-Glucose + NADPH  (cytosol)
   Genes: KDHFCO_01455 or KDHFCO_01865 or KDHFCO_06540 or KDHFCO_10675

7. Lactaldehyde:NAD+ 1-oxidoreductase, EC 1.1.1.21, 1.1.1.139
   NAD + Lactaldehyde <=> H+ + NADH + 2-Oxopropanal  (cytosol)
   Genes: KDHFCO_01455 or KDHFCO_01865 or KDHFCO_06540 or KDHFCO_10675

8. (R)-Lactaldehyde:NAD+ oxidoreductase, EC 1.1.1.21, 1.1.1.139
   NAD + D-Lactaldehyde <=> H+ + NADH + 2-Oxopropanal  (cytosol)
   Genes: KDHFCO_01455 or KDHFCO_01865 or KDHFCO_06540 or KDHFCO_10675

9. Alditol:NAD+ 1-oxidoreductase, EC 1.1.1.21, 1.1.1.139
   NAD + Alditol <=> H+ + NADH + Aldose  (cytosol)
   Genes: KDHFCO_01455 or KDHFCO_01865 or KDHFCO_06540 or KDHFCO_10675

10. Alditol:NADP+ 1-oxidoreductase, EC 1.1.1.21, 1.1.1.139
   NADP + Alditol <=> H+ + NADPH + Aldose  (cytosol)
   Genes: KDHFCO_01455 or KDHFCO_01865 or KDHFCO_06540 or KDHFCO_10675

11. galactitol:NAD+ 1-oxidoreductase, EC 1.1.1.21, 1.1.1.139
   H+ + NADH + Galactose <=> NAD + Dulcose  (cytosol)
   Genes: KDHFCO_01455 or KDHFCO_01865 or KDHFCO_06540 or KDHFCO_10675

12. galactitol:NADP+ 1-oxidoreductase, EC 1.1.1.21, 1.1.1.139
   H+ + NADPH + Galactose <=> NADP + Dulcose  (cytosol)
   Genes: KDHFCO_01455 or KDHFCO_01865 or KDHFCO_06540 or KDHFCO_10675

13. galactitol:NAD+ 1-oxidoreductase, EC 1.1.1.21, 1.1.1.139
   H+ + NADH + beta D-Galactose <=> NAD + Dulcose  (cytosol)
   Genes: KDHFCO_01455 or KDHFCO_01865 or KDHFCO_06540 or KDHFCO_10675

14. galactitol:NADP+ 1-oxidoreductase, EC 1.1.1.21, 1.1.1.139
   H+ + NADPH + beta D-Galactose <=> NADP + Dulcose  (cytosol)
   Genes: KDHFCO_01455 or KDHFCO_01865 or KDHFCO_06540 or KDHFCO_10675

15. xylitol:NADP+ oxidoreductase, EC 1.1.1.21, 1.1.1.139
   NADP + Xylitol <=> H+ + NADPH + alpha-D-Xylose  (cytosol)
   Genes: KDHFCO_01455 or KDHFCO_01865 or KDHFCO_06540 or KDHFCO_10675

16. xylitol:NADP+ oxidoreductase, EC 1.1.1.21, 1.1.1.139
   NADP + Xylitol <=> H+ + NADPH + beta-D-Xylose  (cytosol)
   Genes: KDHFCO_01455 or KDHFCO_01865 or KDHFCO_06540 or KDHFCO_10675

17. L-Arabitol:NAD+ 1-oxidoreductase, EC 1.1.1.21, 1.1.1.139
   NAD + L-Lyxitol <=> H+ + NADH + beta-L-Arabinose  (cytosol)
   Genes: KDHFCO_01455 or KDHFCO_01865 or KDHFCO_06540 or KDHFCO_10675

18. L-Arabitol:NADP+ 1-oxidoreductase, EC 1.1.1.21, 1.1.1.139
   NADP + L-Lyxitol <=> H+ + NADPH + beta-L-Arabinose  (cytosol)
   Genes: KDHFCO_01455 or KDHFCO_01865 or KDHFCO_06540 or KDHFCO_10675

19. L-Arabitol:NAD+ 1-oxidoreductase, EC 1.1.1.21, 1.1.1.139
   NAD + L-Lyxitol <=> H+ + NADH + alpha-L-Arabinose  (cytosol)
   Genes: KDHFCO_01455 or KDHFCO_01865 or KDHFCO_06540 or KDHFCO_10675

20. L-Arabitol:NADP+ 1-oxidoreductase, EC 1.1.1.21, 1.1.1.139
   NADP + L-Lyxitol <=> H+ + NADPH + alpha-L-Arabinose  (cytosol)
   Genes: KDHFCO_01455 or KDHFCO_01865 or KDHFCO_06540 or KDHFCO_10675

21. Propane-1,2-diol:NAD+ 1-oxidoreductase, EC 1.1.1.21, 1.1.1.139
   NADP + (2S)-propane-1,2-diol <=> H+ + NADPH + L-Lactaldehyde  (cytosol)
   Genes: KDHFCO_01455 or KDHFCO_01865 or KDHFCO_06540 or KDHFCO_10325 or KDHFCO_10675

22. Propane-1,2-diol:NAD+ 1-oxidoreductase, EC 1.1.1.21, 1.1.1.139
   NADP + (R)-1,2-Propanediol <=> H+ + NADPH + D-Lactaldehyde  (cytosol)
   Genes: KDHFCO_01455 or KDHFCO_01865 or KDHFCO_06540 or KDHFCO_10675

Genes: KDHFCO_01455, KDHFCO_01865, KDHFCO_06540, KDHFCO_10675, KDHFCO_12640, KDHFCO_10325